Path2Models BMID000000141441: Glycerophospholipid metabolism
Organism: Lactobacillus plantarum (strain ST-III)
13 reactions and 12 genes.
The model assigns no subsystems; reactions are grouped by the KEGG pathway of their KEGG reaction, so a group may be only a fragment of its pathway. Arrows are two-way because the pipeline did not curate directions.

1. sn-Glycero-3-phosphoethanolamine glycerophosphohydrolase (MNXR2803_i), EC 3.1.4.2, 3.1.4.46
   H2O + sn-glycero-3-phosphoethanolamine zwitterion ⇌ H(+) + ethanolamine + sn-glycerol 3-phosphate(2-)  (intracellular)
   Genes: LPST_C1072 or LPST_C1247 or LPST_C1948 or LPST_C2126

2. acyl-CoA:sn-glycerol-3-phosphate 1-O-acyltransferase (MNXR6027_i), EC 2.3.1.15
   CoA + 1-acyl-sn-glycerol 3-phosphate ⇌ acyl-CoA + sn-glycerol 3-phosphate(2-)  (intracellular)
   Genes: LPST_C1293 or LPST_C1477

3. acyl-CoA:1-acyl-sn-glycerol-3-phosphate 2-O-acyltransferase (MNXR7806_i), EC 2.3.1.51
   a 1,2-diacylglycerol-3-phosphate + CoA ⇌ 1-acyl-sn-glycerol 3-phosphate + acyl-CoA  (intracellular)
   Genes: LPST_C1649

4. sn-Glycerol-3-phosphate:NAD+ 2-oxidoreductase (MNXR2438_i), EC 1.1.1.261, 1.1.1.8, 1.1.1.94
   H(+) + NADH(2-) + glycerone phosphate ⇌ sn-glycerol 3-phosphate(2-) + NAD(+)  (intracellular)
   Genes: LPST_C0580

5. sn-Glycerol-3-phosphate:NADP+ 2-oxidoreductase (MNXR2439_i), EC 1.1.1.261, 1.1.1.94
   H(+) + NADPH + glycerone phosphate ⇌ NADP(+) + sn-glycerol 3-phosphate(2-)  (intracellular)
   Genes: LPST_C0580

6. sn-Glycero-3-phosphocholine glycerophosphohydrolase (MNXR2802_i), EC 3.1.4.2, 3.1.4.46
   H2O + L-alpha-glycerophosphocholine ⇌ H(+) + sn-glycerol 3-phosphate(2-) + choline  (intracellular)
   Genes: LPST_C1072 or LPST_C1247 or LPST_C1948 or LPST_C2126

7. CDP-diacylglycerol:sn-glycerol-3-phosphate 3-phosphatidyltransferase (MNXR1099_i), EC 2.7.8.5
   H(+) + CMP + 3-(3-sn-phosphatidyl)-sn-glycerol 1-phosphate ⇌ a CDP-diacylglycerol + sn-glycerol 3-phosphate(2-)  (intracellular)
   Genes: LPST_C1907

8. CTP:phosphatidate cytidyltransferase (MNXR5890_i), EC 2.7.7.41
   H(+) + diphosphate(3-) + a CDP-diacylglycerol ⇌ H(+) + a 1,2-diacylglycerol-3-phosphate + CTP(3-)  (intracellular)
   Genes: LPST_C1640

9. ATP:1,2-diacylglycerol 3-phosphotransferase (MNXR1417_i), EC 2.7.1.107
   H(+) + a 1,2-diacylglycerol-3-phosphate + ADP ⇌ ATP + 1,2-diacyl-sn-glycerol  (intracellular)
   Genes: LPST_C1585

10. 1,2-diacyl-sn-glycerol 3-phosphate phosphohydrolase (MNXR4097_i), EC 3.1.3.4, 3.1.3.81
   1,2-diacyl-sn-glycerol + phosphate ⇌ a 1,2-diacylglycerol-3-phosphate + H2O  (intracellular)
   Genes: LPST_C1585

11. CTP:1,2-diacyl-sn-glycerol 3-phosphotransferase (MNXR61271_i), EC 2.7.1.174
   H(+) + a 1,2-diacylglycerol-3-phosphate + CDP ⇌ 1,2-diacyl-sn-glycerol + CTP(3-)  (intracellular)
   Genes: LPST_C1585

12. CDP-diacylglycerol:phosphatidylglycerol 3-phosphatidyltransferase (MNXR59314_i), EC 2.7.8.-, 2.7.8.5
   H(+) + CMP + a cardiolipin ⇌ a CDP-diacylglycerol + sn-glycerol 3-phosphate(2-)  (intracellular)
   Genes: LPST_C2696

13. R07390 (MNXR56282_i), EC 2.7.8.-
   alditol + a cardiolipin ⇌ 2 sn-glycerol 3-phosphate(2-)  (intracellular)
   Genes: LPST_C2696